979627.3 (emmamglass/ProbioticsAndWomensHealth): Carbon fixation in photosynthetic organisms
Organism: Lachnoanaerobaculum orale
3 reactions and 4 genes.
The model file names no subsystems; reactions are grouped by the subsystem or pathway that their identifiers have in BiGG, VMH, KEGG or MetaCyc, so a group may be only a fragment of its pathway.
Gene identifiers with a prefix, such as bts:Btus_2868, appear to be sequence matches in KEGG and can belong to other species.

1. 5-phosphoribulose kinase, EC 2.7.1.19
   D-Ribulose5-phosphate + ATP <=> D-Ribulose 1,5-bisphosphate + ADP + H+  (cytosol)
   Genes: bts:Btus_2868

2. Transketolase, Putative, EC 2.2.1.1
   D-fructose-6-phosphate + Glyceraldehyde3-phosphate <=> D-Xylulose5-phosphate + D-Erythrose4-phosphate  (cytosol)
   Genes: lua:D4A81_07695

3. Sedoheptulose 1,7-Bisphosphate D-Glyceraldehyde-3-Phosphate-Lyase, EC 4.1.2.-, 4.1.2.13
   Glycerone-phosphate + D-Erythrose4-phosphate <=> Sedoheptulose 1,7-bisphosphate  (cytosol)
   Genes: lua:D4A81_05460 or lua:D4A81_11570